Alanine, aspartate and glutamate metabolism in an organism or community that the file does not name
Subsystem of bin5.fa_assembly.RAST.mdl (vicru93/Community-scale-metabolic-modelling-in-AD), a genome-scale metabolic model of an organism or community that the file does not name. It holds 15 reactions and 54 genes.
The model file names no subsystems; reactions are grouped by the subsystem or pathway that their identifiers have in BiGG, VMH, KEGG or MetaCyc, so a group may be only a fragment of its pathway.

1. Carbon-dioxide:ammonia ligase (ADP-forming,carbamate-phosphorylating), EC 6.3.4.16
   H2O + 2 ATP + CO2 + NH3 → 2 ADP + Phosphate + 3 H+ + Carbamoylphosphate  (cytosol)
   Genes: bin5.fa_assembly.RAST.CDS.2509 and bin5.fa_assembly.RAST.CDS.2509_mRNA

2. L-aspartate:L-glutamine amido-ligase (AMP-forming), EC 6.3.5.4
   H2O + ATP + L-Aspartate + L-Glutamine → PPi + AMP + L-Glutamate + 2 H+ + L-Asparagine  (cytosol)
   Genes: bin5.fa_assembly.RAST.CDS.2976 and bin5.fa_assembly.RAST.CDS.2976_mRNA

3. L-glutamine:D-fructose-6-phosphate isomerase (deaminating), EC 2.6.1.16
   L-Glutamine + D-fructose-6-phosphate ⇌ L-Glutamate + D-Glucosamine phosphate  (cytosol)
   Genes: bin5.fa_assembly.RAST.CDS.174 and bin5.fa_assembly.RAST.CDS.174_mRNA

4. 4-Aminobutanoate:2-oxoglutarate aminotransferase, EC 2.6.1.19
   2-Oxoglutarate + GABA ⇌ L-Glutamate + 4-Oxobutanoate  (cytosol)
   Genes: bin5.fa_assembly.RAST.CDS.2466_mRNA and bin5.fa_assembly.RAST.CDS.2466

5. L-Glutamate:ammonia ligase (ADP-forming), EC 6.3.1.2
   ATP + NH3 + L-Glutamate → ADP + Phosphate + L-Glutamine + H+  (cytosol)
   Genes: bin5.fa_assembly.RAST.CDS.190 and bin5.fa_assembly.RAST.CDS.190_mRNA

6. L-Glutamine amidohydrolase, EC 6.3.5.4, 3.5.1.2, 3.5.1.38, 6.3.5.5
   H2O + L-Glutamine → NH3 + L-Glutamate  (cytosol)
   Genes: bin5.fa_assembly.RAST.CDS.670 and bin5.fa_assembly.RAST.CDS.1222 and bin5.fa_assembly.RAST.CDS.670_mRNA and bin5.fa_assembly.RAST.CDS.873_mRNA and bin5.fa_assembly.RAST.CDS.1599_mRNA and bin5.fa_assembly.RAST.CDS.1599 and bin5.fa_assembly.RAST.CDS.873

7. L-Glutamate:NADP+ oxidoreductase (deaminating), EC 1.4.1.3, 1.4.1.4
   H2O + NADP + L-Glutamate ⇌ NADPH + NH3 + 2-Oxoglutarate + H+  (cytosol)
   Genes: (bin5.fa_assembly.RAST.CDS.332 and bin5.fa_assembly.RAST.CDS.332_mRNA) or (bin5.fa_assembly.RAST.CDS.7_mRNA and bin5.fa_assembly.RAST.CDS.7) or (bin5.fa_assembly.RAST.CDS.188_mRNA and bin5.fa_assembly.RAST.CDS.188 and bin5.fa_assembly.RAST.CDS.2240 and bin5.fa_assembly.RAST.CDS.2240_mRNA)

8. L-Aspartate:2-oxoglutarate aminotransferase, EC 2.6.1.1
   2-Oxoglutarate + L-Aspartate ⇌ L-Glutamate + Oxaloacetate  (cytosol)
   Genes: bin5.fa_assembly.RAST.CDS.2559_mRNA and bin5.fa_assembly.RAST.CDS.955 and bin5.fa_assembly.RAST.CDS.2613_mRNA and bin5.fa_assembly.RAST.CDS.2559 and bin5.fa_assembly.RAST.CDS.2014 and bin5.fa_assembly.RAST.CDS.1246_mRNA and bin5.fa_assembly.RAST.CDS.2613 and bin5.fa_assembly.RAST.CDS.2041 and bin5.fa_assembly.RAST.CDS.2014_mRNA and bin5.fa_assembly.RAST.CDS.1246 and bin5.fa_assembly.RAST.CDS.955_mRNA and bin5.fa_assembly.RAST.CDS.2665 and bin5.fa_assembly.RAST.CDS.1475

9. L-Glutamate:NADP+ oxidoreductase (transaminating), EC 1.4.1.13
   NADP + 2 L-Glutamate ⇌ NADPH + 2-Oxoglutarate + L-Glutamine + H+  (cytosol)
   Genes: bin5.fa_assembly.RAST.CDS.188_mRNA and bin5.fa_assembly.RAST.CDS.188 and bin5.fa_assembly.RAST.CDS.2240 and bin5.fa_assembly.RAST.CDS.7_mRNA and bin5.fa_assembly.RAST.CDS.2240_mRNA and bin5.fa_assembly.RAST.CDS.7

10. L-Asparagine amidohydrolase, EC 3.5.1.1, 3.5.1.38
   H2O + L-Asparagine → NH3 + L-Aspartate  (cytosol)
   Genes: bin5.fa_assembly.RAST.CDS.2693_mRNA and bin5.fa_assembly.RAST.CDS.2693

11. L-Aspartate:ammonia ligase (AMP-forming), EC 6.3.5.4, 6.3.1.1
   ATP + NH3 + L-Aspartate → PPi + AMP + 2 H+ + L-Asparagine  (cytosol)
   Genes: bin5.fa_assembly.RAST.CDS.191_mRNA and bin5.fa_assembly.RAST.CDS.2536_mRNA and bin5.fa_assembly.RAST.CDS.191 and bin5.fa_assembly.RAST.CDS.754_mRNA and bin5.fa_assembly.RAST.CDS.2536 and bin5.fa_assembly.RAST.CDS.754

12. aspartate racemase, EC 5.1.1.13
   L-Aspartate ⇌ D-Aspartate  (cytosol)
   Genes: bin5.fa_assembly.RAST.CDS.1403_mRNA and bin5.fa_assembly.RAST.CDS.1403

13. L-Citrulline:L-aspartate ligase (AMP-forming), EC 6.3.4.5
   ATP + L-Aspartate + Citrulline → PPi + AMP + 2 H+ + L-Argininosuccinate  (cytosol)
   Genes: bin5.fa_assembly.RAST.CDS.1853 and bin5.fa_assembly.RAST.CDS.1769 and bin5.fa_assembly.RAST.CDS.1853_mRNA and bin5.fa_assembly.RAST.CDS.1769_mRNA

14. 2-(Nomega-L-arginino)succinate arginine-lyase (fumarate-forming), EC 4.3.2.1
   L-Argininosuccinate ⇌ L-Arginine + Fumarate  (cytosol)
   Genes: bin5.fa_assembly.RAST.CDS.1144_mRNA and bin5.fa_assembly.RAST.CDS.1144

15. L-Aspartate ammonia-lyase, EC 3.5.1.38, 4.3.1.1
   NH3 + Fumarate → L-Aspartate  (cytosol)

Genes: bin5.fa_assembly.RAST.CDS.2976, bin5.fa_assembly.RAST.CDS.2976_mRNA, bin5.fa_assembly.RAST.CDS.1144_mRNA, bin5.fa_assembly.RAST.CDS.1144, bin5.fa_assembly.RAST.CDS.191_mRNA, bin5.fa_assembly.RAST.CDS.2536_mRNA, bin5.fa_assembly.RAST.CDS.191, bin5.fa_assembly.RAST.CDS.754_mRNA, bin5.fa_assembly.RAST.CDS.2536, bin5.fa_assembly.RAST.CDS.754, bin5.fa_assembly.RAST.CDS.174, bin5.fa_assembly.RAST.CDS.174_mRNA, bin5.fa_assembly.RAST.CDS.2466_mRNA, bin5.fa_assembly.RAST.CDS.2466, bin5.fa_assembly.RAST.CDS.1403_mRNA, bin5.fa_assembly.RAST.CDS.1403, bin5.fa_assembly.RAST.CDS.190, bin5.fa_assembly.RAST.CDS.190_mRNA, bin5.fa_assembly.RAST.CDS.2509, bin5.fa_assembly.RAST.CDS.2509_mRNA, bin5.fa_assembly.RAST.CDS.670, bin5.fa_assembly.RAST.CDS.1222, bin5.fa_assembly.RAST.CDS.670_mRNA, bin5.fa_assembly.RAST.CDS.873_mRNA, bin5.fa_assembly.RAST.CDS.1599_mRNA, bin5.fa_assembly.RAST.CDS.1599, bin5.fa_assembly.RAST.CDS.873, bin5.fa_assembly.RAST.CDS.332, bin5.fa_assembly.RAST.CDS.332_mRNA, bin5.fa_assembly.RAST.CDS.7_mRNA, bin5.fa_assembly.RAST.CDS.7, bin5.fa_assembly.RAST.CDS.188_mRNA, bin5.fa_assembly.RAST.CDS.188, bin5.fa_assembly.RAST.CDS.2240, bin5.fa_assembly.RAST.CDS.2240_mRNA, bin5.fa_assembly.RAST.CDS.2559_mRNA, bin5.fa_assembly.RAST.CDS.955, bin5.fa_assembly.RAST.CDS.2613_mRNA, bin5.fa_assembly.RAST.CDS.2559, bin5.fa_assembly.RAST.CDS.2014, bin5.fa_assembly.RAST.CDS.1246_mRNA, bin5.fa_assembly.RAST.CDS.2613, bin5.fa_assembly.RAST.CDS.2041, bin5.fa_assembly.RAST.CDS.2014_mRNA, bin5.fa_assembly.RAST.CDS.1246, bin5.fa_assembly.RAST.CDS.955_mRNA, bin5.fa_assembly.RAST.CDS.2665, bin5.fa_assembly.RAST.CDS.1475, bin5.fa_assembly.RAST.CDS.1853, bin5.fa_assembly.RAST.CDS.1769, bin5.fa_assembly.RAST.CDS.1853_mRNA, bin5.fa_assembly.RAST.CDS.1769_mRNA, bin5.fa_assembly.RAST.CDS.2693_mRNA, bin5.fa_assembly.RAST.CDS.2693